4-nitrotoluene degradation I in Megasphaera sp. MJR8396C
Subsystem of 2775506928_genes (wtscott31/megasphaera-mjr8396c-gem), a genome-scale metabolic model of Megasphaera sp. MJR8396C. It holds 5 reactions and 2 genes.

reaction | equation | compartment | EC | gene rule | PMID
rxn01032_c0: Benzaldehyde:NAD+ oxidoreductase | H2O + NAD + Benzaldehyde <-> 2 H+ + NADH + Benzoate | cytosol | 1.2.1.29 | 2776383028 | -
rxn01918_c0: Gentisate aldehyde:NAD+ oxidoreductase | H2O + NAD + Gentisate aldehyde <-> 2 H+ + NADH + Gentisate | cytosol | 1.2.1.29 | 2776383028 | -
rxn01943_c0: 4-Hydroxyphenylacetaldehyde:NAD+ oxidoreductase | H2O + NAD + 4-Hydroxyphenylacetaldehyde <-> 2 H+ + NADH + 4-Hydroxyphenylacetate | cytosol | 1.2.1.29 | 2776383028 | -
rxn02364_c0: 3,4-Dihydroxyphenylacetaldehyde:NAD+ oxidoreductase | H2O + NAD + Protocatechuatealdehyde <-> 2 H+ + NADH + Homoprotocatechuate | cytosol | 1.2.1.3 | 2776383028 or 2776383276 | -
rxn03550_c0: p-cumic aldehyde:NAD+ oxidoreductase | H2O + NAD + Cuminaldehyde <-> 2 H+ + NADH + p-Cumate | cytosol | 1.2.1.29 | 2776383028 | -